1196167.3 (emmamglass/PATHGENN): Cysteine and methionine metabolism
Organism: Listeria monocytogenes serotype 1/2a str. 10-4754
27 reactions and 32 genes.
The model file names no subsystems; reactions are grouped by the subsystem or pathway that their identifiers have in BiGG, VMH, KEGG or MetaCyc, so a group may be only a fragment of its pathway.
The model names genes by KEGG entries, such as mpl:Mpal_1220. These are probably homologs, not this organism's own genes.

reaction | equation | compartment | EC | gene rule | PMID
Serine Acetyltransferase | Acetyl-CoA + L-Serine <-> O-Acetyl-L-serine + CoA | cytosol | 2.3.1.30 | mpl:Mpal_1220 or lmn:LM5578_0280 | -
Cysteine Synthase | H2S + O-Acetyl-L-serine -> Acetate + L-Cysteine | cytosol | 2.5.1.47, 2.5.1.65 | lmo:lmo0223 | -
L-Cysteine Hydrogen-Sulfide-Lyase (Deaminating; Pyruvate-Forming) | H2O + L-Cysteine -> NH3 + Pyruvate + H+ + H2S | cytosol | 4.1.99.1, 4.4.1.1, 4.4.1.28 | lmn:LM5578_2569 or fia:NA23_01565 or lmn:LM5578_1826 | -
L-Cystine L-Cysteine-Lyase (Deaminating) | L-Cystine + H2O <-> Thiocysteine + NH3 + Pyruvate | cytosol | 4.4.1.1, 4.4.1.8 | lmn:LM5578_2569 or fia:NA23_01565 or lmn:LM5578_1826 | -
O-Acetyl-L-Homoserine:Hydrogen Sulfide S-(3-Amino-3-Carboxypropyl)Transferase | O-Acetyl-L-homoserine + H2S -> Homocysteine + Acetate | cytosol | 2.5.1.49, 4.2.99.10 | lmo:lmo0595 or tpi:TREPR_0229 | -
5-Methyltetrahydrofolate:L-homocysteine S-methyltransferase | 5-Methyltetrahydrofolate + Homocysteine <-> L-Methionine + Tetrahydrofolate | cytosol | 2.1.1.13 | daa:AKL17_2636 or sagr:SAIL_20510 | -
L-methionine:oxidized-thioredoxin S-oxidoreductase | L-Methionine + H2O + trdox <-> L-Methionine S-oxide + trdrd | cytosol | 1.8.4.13, 1.8.4.14 | lmt:LMRG_01372 | -
2-keto-4-methylthiobutyrate transamination | 4-methylthio 2-oxobutyrate + L-Glutamate <-> 2-Oxoglutarate + L-Methionine | cytosol | 2.6.1.5, 2.6.1.57 | mdv:C5Q96_00430 or lmt:LMRG_02585 | -
L-Cysteate:2-oxoglutarate aminotransferase | 2-Oxoglutarate + L-Cysteate <-> 3-Sulfopyruvate + L-Glutamate | cytosol | 2.6.1.1 | lmn:LM5578_2098 or pfu:PF0522 | -
3-Sulfino-L-Alanine:2-Oxoglutarate Aminotransferase | 2-Oxoglutarate + 3-Sulfinoalanine <-> 3-Sulfinopyruvate + L-Glutamate | cytosol | 2.6.1.1 | lmn:LM5578_2098 or pfu:PF0522 | -
CGT | L-Glutamate + Mercaptopyruvate <-> 2-Oxoglutarate + L-Cysteine | cytosol | 2.6.1.1, 2.6.1.3 | lmn:LM5578_2098 or pfu:PF0522 | -
O-Acetyl-L-Homoserine Succinate-Lyase (Adding Cysteine) | L-Cysteine + O-Acetyl-L-homoserine -> Acetate + H+ + Cystathionine | cytosol | 2.5.1.48 | lmo:lmo1680 | -
O-Succinylhomoserine (Thiol)-Lyase | L-Cysteine + O-Succinyl-L-homoserine -> Succinate + H+ + (2R)-2-azaniumyl-4-{[(2R)-2-azaniumyl-2-carboxylatoethyl]sulfanyl}butanoate | cytosol | 2.5.1.48, 4.2.99.9 | lmo:lmo1680 | -
Beta-cystathionase | (2R)-2-azaniumyl-4-{[(2R)-2-azaniumyl-2-carboxylatoethyl]sulfanyl}butanoate + H2O -> NH3 + Pyruvate + Homocysteine | cytosol | 4.4.1.8 | lmn:LM5578_2569 or fia:NA23_01565 or lmn:LM5578_1826 | -
5-Methyltetrahydropteroyltriglutamate---Homocysteine S-Methyltransferase | Homocysteine + 5-Methyltetrahydropteroyltri-L-glutamate -> L-Methionine + Tetrahydropteroyltri-L-glutamate | cytosol | 2.1.1.14 | lmn:LM5578_0924 or lmoe:BN418_1990 | -
L-Methionine methanethiol-lyase (deaminating) | H2O + L-Methionine -> MTTL + NH3 + 2-Oxobutyrate | cytosol | 4.4.1.11 | rfr:Rfer_4139 | -
Methionine Adenosyltransferase | H2O + ATP + L-Methionine -> Phosphate + PPi + S-Adenosyl-L-methionine + H+ | cytosol | 2.5.1.6 | lmt:LMRG_01303 | -
DNA (cytosine-5-)-methyltransferase | DNA cytosine + S-Adenosyl-L-methionine <-> DNA 5-methylcytosine + S-Adenosyl-homocysteine + H+ | cytosol | 2.1.1.37 | lmos:LMOSLCC7179_0299 or ank:AnaeK_3948 | -
S-Adenosyl-L-homocysteine homocysteinylribohydrolase | H2O + S-Adenosyl-homocysteine <-> S-Ribosylhomocysteine + Adenine | cytosol | 3.2.2.9 | lmos:LMOSLCC7179_1467 | -
S-Methyl-5'-Thioadenosine:Phosphate S-Methyl-5-Thio-Alpha-D-Ribosyl-Transferase | methylthioribose-1-phosphate + Adenine -> 5-Methylthioadenosine + Phosphate | cytosol | 2.4.2.28 | thef:E1B22_09150 | -
5'-methylthioadenosine nucleosidase | H2O + 5-Methylthioadenosine <-> 5-Methylthio-D-ribose + Adenine | cytosol | 3.2.2.16, 3.2.2.9 | lmos:LMOSLCC7179_1467 | -
S-(5-deoxy-D-ribos-5-yl)-L-homocysteine homocysteine-lyase[(4S)-4,5-dihydroxypentan-2,3-dione-forming] | S-Ribosylhomocysteine -> N-(3-Oxododecanoyl)homoserine lactone + Homocysteine | cytosol | 4.4.1.21 | lmn:LM5578_1426 | -
L-Serine hydro-lyase (deaminating) | L-Serine <-> Dehydroalanine + H2O | cytosol | 4.3.1.17 | lmh:LMHCC_0744 or lmo:lmo1812 | -
3-Mercaptolactate:NAD+ oxidoreductase | 3-Mercaptolactate + NAD <-> Mercaptopyruvate + NADH + H+ | cytosol | 1.1.1.27 | lmh:LMHCC_1035 or lmo:lmo0210 or lmn:LM5578_1814 or tvu:AB849_006125 | -
Homoserine O-Succinyltransferase | Succinyl-CoA + L-Homoserine -> O-Succinyl-L-homoserine + CoA | cytosol | 2.3.1.46 | lmo:lmo0594 | -
METBALT-RXN | H2O + O-Succinyl-L-homoserine -> NH3 + Succinate + H+ + 2-Oxobutyrate | cytosol | 2.5.1.48, 4.3.1.- | lmo:lmo1680 | -
Acetyl-CoA:L-homoserine O-acetyltransferase | Acetyl-CoA + L-Homoserine -> CoA + O-Acetyl-L-homoserine | cytosol | 2.3.1.31 | lmo:lmo0594 | -